androstenedione degradation in Isoalcanivorax pacificus
Subsystem of Alcanivorax-pacificus (paromita98/RECONSTRUCTION-OF-GENOME-SCALE-METABOLIC-MODEL), a genome-scale metabolic model of Isoalcanivorax pacificus. It holds 54 reactions and 3 genes.

1. Succinyl-CoA:acetyl-CoA C-acyltransferase (rxn00598_c0), EC 2.3.1.16
   CoA + 3-Oxoadipyl-CoA → Acetyl-CoA + Succinyl-CoA  (cytosol)
   KEGG R00829; MetaNetX MNXR94967

2. acetyl-CoA:propanoyl-CoA 2-C-acetyltransferase (rxn00676_c0), EC 2.3.1.16
   Acetyl-CoA + Propionyl-CoA ⇌ CoA + 2-Methylacetoacetyl-CoA  (cytosol)
   KEGG R00927; MetaNetX MNXR95195

3. butanoyl-CoA:acetyl-CoA C-butanoyltransferase (rxn00874_c0), EC 2.3.1.16
   Acetyl-CoA + Butyryl-CoA ⇌ CoA + 3-Oxohexanoyl-CoA  (cytosol)
   KEGG R01177; MetaNetX MNXR95196

4. (S)-Hydroxyhexanoyl-CoA:NAD+ oxidoreductase (rxn03249_c0), EC 1.1.1.35
   NAD + (S)-Hydroxyhexanoyl-CoA ⇌ H+ + NADH + 3-Oxohexanoyl-CoA  (cytosol)
   Genes: NZ_CP004387_1_2463094_2461097 or NZ_CP004387_1_2848754_2850901
   KEGG R04748; MetaNetX MNXR100543

5. Octanoyl-CoA:acetyl-CoA C-acyltransferase (rxn02680_c0), EC 2.3.1.16
   Acetyl-CoA + Octanoyl-CoA ⇌ CoA + 3-Oxodecanoyl-CoA  (cytosol)
   KEGG R03778; MetaNetX MNXR95198

6. (S)-Hydroxydecanoyl-CoA:NAD+ oxidoreductase (rxn03244_c0), EC 1.1.1.35
   NAD + (S)-Hydroxydecanoyl-CoA ⇌ H+ + NADH + 3-Oxodecanoyl-CoA  (cytosol)
   Genes: NZ_CP004387_1_2463094_2461097 or NZ_CP004387_1_2848754_2850901
   KEGG R04743; MetaNetX MNXR100545

7. myristoyl-CoA:acetylCoA C-myristoyltransferase (rxn02804_c0), EC 2.3.1.16
   Acetyl-CoA + Myristoyl-CoA ⇌ CoA + 3-Oxopalmitoyl-CoA  (cytosol)
   KEGG R03991; MetaNetX MNXR95203

8. (S)-3-Hydroxyhexadecanoyl-CoA:NAD+ oxidoreductase (rxn03239_c0), EC 1.1.1.35
   NAD + (S)-3-Hydroxyhexadecanoyl-CoA ⇌ H+ + NADH + 3-Oxopalmitoyl-CoA  (cytosol)
   Genes: NZ_CP004387_1_2463094_2461097 or NZ_CP004387_1_2848754_2850901
   KEGG R04737; MetaNetX MNXR100548

9. Decanoyl-CoA:acetyl-CoA C-acyltransferase (rxn03243_c0), EC 2.3.1.16
   Acetyl-CoA + Decanoyl-CoA ⇌ CoA + 3-Oxododecanoyl-CoA  (cytosol)
   KEGG R04742; MetaNetX MNXR95200

10. (S)-3-Hydroxydodecanoyl-CoA:NAD+ oxidoreductase (rxn03242_c0), EC 1.1.1.35
   NAD + (S)-3-Hydroxydodecanoyl-CoA ⇌ H+ + NADH + 3-Oxododecanoyl-CoA  (cytosol)
   Genes: NZ_CP004387_1_2463094_2461097 or NZ_CP004387_1_2848754_2850901
   KEGG R04741; MetaNetX MNXR100546

11. Hexanoyl-CoA:acetyl-CoA C-acyltransferase (rxn03248_c0), EC 2.3.1.16
   Acetyl-CoA + Hexanoyl-CoA ⇌ CoA + 3-Oxooctanoyl-CoA  (cytosol)
   KEGG R04747; MetaNetX MNXR109092

12. (S)-Hydroxyoctanoyl-CoA:NAD+ oxidoreductase (rxn03246_c0), EC 1.1.1.35
   NAD + (S)-Hydroxyoctanoyl-CoA ⇌ H+ + NADH + 3-Oxooctanoyl-CoA  (cytosol)
   Genes: NZ_CP004387_1_2463094_2461097 or NZ_CP004387_1_2848754_2850901
   KEGG R04745; MetaNetX MNXR100544

13. rxn03796 (rxn03796_c0), EC 2.3.1.16
   CoA + Benzoyl acetyl-CoA ⇌ H+ + Acetyl-CoA + Benzoyl-CoA  (cytosol)
   KEGG R05506; MetaNetX MNXR109642

14. Acyl-CoA:acetyl-CoA C-acyltransferase (rxn05831_c0), EC 2.3.1.16
   Acetyl-CoA + Acyl-CoA ⇌ CoA + 3-Oxoacyl-CoA  (cytosol)
   KEGG R00391; MetaNetX MNXR100928

15. (3S)-3-Hydroxyacyl-CoA:NAD+ oxidoreductase (rxn06037_c0), EC 1.1.1.35
   NAD + (S)-3-Hydroxyacyl-CoA ⇌ H+ + NADH + 3-Oxoacyl-CoA  (cytosol)
   Genes: NZ_CP004387_1_2463094_2461097 or NZ_CP004387_1_2848754_2850901
   KEGG R01778; MetaNetX MNXR100551

16. Lauroyl-CoA:acetyl-CoA C-acyltransferase (rxn06510_c0), EC 2.3.1.16
   Acetyl-CoA + Lauroyl-CoA ⇌ CoA + 3-Oxotetradecanoyl-CoA  (cytosol)
   KEGG R03858; MetaNetX MNXR95201

17. (S)-3-Hydroxytetradecanoyl-CoA:NAD+ oxidoreductase (rxn06777_c0), EC 1.1.1.35
   H+ + NADH + 3-Oxotetradecanoyl-CoA → NAD + (S)-3-Hydroxytetradecanoyl-CoA  (cytosol)
   Genes: NZ_CP004387_1_2463094_2461097 or NZ_CP004387_1_2848754_2850901
   KEGG R04739; MetaNetX MNXR100547

18. rxn07681 (rxn07681_c0), EC 2.3.1.16
   Acetyl-CoA + OPC6-CoA ⇌ CoA + 3-Oxo-OPC8-CoA  (cytosol)
   KEGG R07891; MetaNetX MNXR111474

19. rxn07680 (rxn07680_c0), EC 1.1.1.35
   NAD + 3-Hydroxy-OPC8-CoA ⇌ H+ + NADH + 3-Oxo-OPC8-CoA  (cytosol)
   Genes: NZ_CP004387_1_2463094_2461097 or NZ_CP004387_1_2848754_2850901
   KEGG R07890; MetaNetX MNXR111473

20. rxn07685 (rxn07685_c0), EC 2.3.1.16
   Acetyl-CoA + OPC4-CoA ⇌ CoA + 3-Oxo-OPC6-CoA  (cytosol)
   KEGG R07895; MetaNetX MNXR111478

21. rxn07684 (rxn07684_c0), EC 1.1.1.35
   NAD + 3-Hydroxy-OPC6-CoA ⇌ H+ + NADH + 3-Oxo-OPC6-CoA  (cytosol)
   Genes: NZ_CP004387_1_2463094_2461097 or NZ_CP004387_1_2848754_2850901
   KEGG R07894; MetaNetX MNXR111477

22. rxn07689 (rxn07689_c0), EC 2.3.1.16
   Acetyl-CoA + (+)-7-Isojasmonic acid CoA ⇌ CoA + 3-Oxo-OPC4-CoA  (cytosol)
   KEGG R07899; MetaNetX MNXR111482

23. rxn07688 (rxn07688_c0), EC 1.1.1.35
   NAD + 3-Hydroxy-OPC4-CoA ⇌ H+ + NADH + 3-Oxo-OPC4-CoA  (cytosol)
   Genes: NZ_CP004387_1_2463094_2461097 or NZ_CP004387_1_2848754_2850901
   KEGG R07898; MetaNetX MNXR111481

24. rxn07727 (rxn07727_c0), EC 2.3.1.16
   Acetyl-CoA + (4Z,7Z,10Z,13Z,16Z,19Z)-Docosahexaenoyl-CoA ⇌ CoA + (6Z,9Z,12Z,15Z,18Z,21Z)-3-Oxotetracosahexa-6,9,12,15,18,21-enoyl-CoA  (cytosol)
   KEGG R07937; MetaNetX MNXR111520

25. rxn07743 (rxn07743_c0), EC 2.3.1.16
   Acetyl-CoA + (4Z,7Z,10Z,13Z,16Z)-Docosapentaenoyl-CoA ⇌ CoA + (6Z,9Z,12Z,15Z,18Z)-3-Oxotetracosapenta-6,9,12,15,18-enoyl-CoA  (cytosol)
   KEGG R07953; MetaNetX MNXR111536

26. 7-methyl-3-oxo-6-octenoyl-CoA:acetyl-CoA C-acyltransferase (rxn07880_c0), EC 2.3.1.16
   CoA + 7-Methyl-3-oxo-6-octenoyl-CoA ⇌ Acetyl-CoA + 5-Methylhex-4-enoyl-CoA  (cytosol)
   KEGG R08091; MetaNetX MNXR111670

27. 3-methylcrotonyl-CoA:acetyl-CoA C-acyltransferase (rxn07884_c0), EC 2.3.1.16
   CoA + 5-Methyl-3-oxo-4-hexenoyl-CoA ⇌ H+ + Acetyl-CoA + Dimethylacryloyl-CoA  (cytosol)
   KEGG R08095; MetaNetX MNXR111674

28. 3beta-Hydroxyandrost-5-en-17-one:NAD+ 3-oxidoreductase/delta5-delta-4 isomerase (rxn01337_c0), EC 5.3.3.1
   NAD + DHA ⇌ H+ + NADH + Androstenedione  (cytosol)
   KEGG R01837; MetaNetX MNXR107198

29. 3beta-Hydroxyandrost-5-en-17-one:NADP+ 3-oxidoreductase (rxn01339_c0), EC 5.3.3.1
   NADP + DHA ⇌ H+ + NADPH + Androstenedione  (cytosol)

30. (S)-3-Hydroxybutanoyl-CoA:NAD+ oxidoreductase (rxn01451_c0), EC 1.1.1.35
   NAD + (S)-3-Hydroxybutyryl-CoA ⇌ H+ + NADH + Acetoacetyl-CoA  (cytosol)
   Genes: NZ_CP004387_1_2463094_2461097 or NZ_CP004387_1_2848754_2850901
   KEGG R01975; MetaNetX MNXR100541

31. Pregnenolone:NAD+ 3-oxidoreductase (rxn01586_c0), EC 5.3.3.1
   NAD + Pregnenolone ⇌ H+ + NADH + Progesterone  (cytosol)
   KEGG R02216; MetaNetX MNXR107382

32. Pregnenolone:NADP+ 3-oxidoreductase (rxn01587_c0), EC 5.3.3.1
   NADP + Pregnenolone ⇌ H+ + NADPH + Progesterone  (cytosol)

33. Testosterone delta5-delat4-isomerase (rxn01809_c0), EC 5.3.3.1
   H+ + NADH + Testosterone ⇌ NAD + Androstenediol  (cytosol)
   KEGG R02499; MetaNetX MNXR107545

34. Testosterone delta5-delat4-isomerase (rxn01810_c0), EC 5.3.3.1
   H+ + NADPH + Testosterone ⇌ NADP + Androstenediol  (cytosol)

35. Cortisol delta5-delat4-isomerase (rxn02038_c0), EC 5.3.3.1
   H+ + NADH + Cortisol ⇌ NAD + 11beta,17alpha,21-Trihydroxypregnenolone  (cytosol)
   KEGG R02840; MetaNetX MNXR107768

36. Cortisol delta5-delat4-isomerase (rxn02040_c0), EC 5.3.3.1
   H+ + NADPH + Cortisol ⇌ NADP + 11beta,17alpha,21-Trihydroxypregnenolone  (cytosol)

37. 17alpha-Hydroxypregnenolone:NAD+ 3-oxidoreductase (rxn02385_c0), EC 5.3.3.1
   NAD + 17alpha-Hydroxypregnenolone ⇌ H+ + NADH + 17alpha-Hydroxyprogesterone  (cytosol)
   KEGG R03327; MetaNetX MNXR108096

38. 17alpha-Hydroxypregnenolone:NADP+ 3-oxidoreductase (rxn02386_c0), EC 5.3.3.1
   NADP + 17alpha-Hydroxypregnenolone ⇌ H+ + NADPH + 17alpha-Hydroxyprogesterone  (cytosol)

39. 21-Hydroxypregnenolone:NAD+ 3-oxidoreductase (rxn02905_c0), EC 5.3.3.1
   NAD + 21-Hydroxypregnenolone ⇌ H+ + NADH + DOC  (cytosol)
   KEGG R04163; MetaNetX MNXR108701

40. 21-Hydroxypregnenolone:NADP+ 3-oxidoreductase (rxn02906_c0), EC 5.3.3.1
   NADP + 21-Hydroxypregnenolone ⇌ H+ + NADPH + DOC  (cytosol)

41. 16alpha-Hydroxyandrost-4-ene-3,17-dione delta5-delat4-isomerase (rxn03198_c0), EC 5.3.3.1
   H+ + NADH + 4-Androsten-16alpha-ol-3,17-dione ⇌ NAD + 16alpha-Hydroxydehydroepiandrosterone  (cytosol)
   KEGG R04678; MetaNetX MNXR109040

42. 16alpha-Hydroxyandrost-4-ene-3,17-dione delta5-delat4-isomerase (rxn03199_c0), EC 5.3.3.1
   H+ + NADPH + 4-Androsten-16alpha-ol-3,17-dione ⇌ NADP + 16alpha-Hydroxydehydroepiandrosterone  (cytosol)

43. 3alpha,7alpha,24-trihydroxy-5beta-cholestanoyl-CoA:NAD+ oxidoreductase (rxn03287_c0), EC 1.1.1.35
   NAD + 3alpha,7alpha,24-Trihydroxy-5beta-cholestanoyl-CoA ⇌ H+ + NADH + 3alpha,7alpha-Dihydroxy-5beta-24-oxocholestanoyl-CoA  (cytosol)
   Genes: NZ_CP004387_1_2463094_2461097 or NZ_CP004387_1_2848754_2850901
   KEGG R04810; MetaNetX MNXR109134

44. acetyl-CoA C-acyltransferase, putative / 3-ketoacyl-CoA thiolase, putative (rxn03288_c0), EC 2.3.1.16
   CoA + 3alpha,7alpha-Dihydroxy-5beta-24-oxocholestanoyl-CoA → Propionyl-CoA + Chenodeoxyglycocholoyl-CoA  (cytosol)

45. 3alpha,7alpha,12alpha,24-tetrahydroxy-5beta-cholestanoyl-CoA:NAD+ oxidoreductase (rxn03289_c0), EC 1.1.1.35
   NAD + 3alpha,7alpha,12alpha,24-Tetrahydroxy-5beta-cholestanoyl-CoA ⇌ H+ + NADH + 3alpha,7alpha,12alpha-Trihydroxy-5beta-24-oxocholestanoyl-CoA  (cytosol)
   Genes: NZ_CP004387_1_2463094_2461097 or NZ_CP004387_1_2848754_2850901
   KEGG R04812; MetaNetX MNXR109136

46. 3alpha,7alpha,12alpha,24-tetrahydroxy-5beta-cholestanoyl-CoA:NAD+ oxidoreductase (rxn15495_c0), EC 1.1.1.35
   NAD + (24R,25R)-3alpha,7alpha,12alpha,24-Tetrahydroxy-5beta-cholestan-26- oyl-CoA ⇌ H+ + NADH + 3alpha,7alpha,12alpha-Trihydroxy-5beta-24-oxocholestanoyl-CoA  (cytosol)
   Genes: NZ_CP004387_1_2463094_2461097 or NZ_CP004387_1_2848754_2850901

47. 11-Deoxycortisol delta5-delat4-isomerase (rxn03317_c0), EC 5.3.3.1
   H+ + NADH + Cortodoxone ⇌ NAD + 17alpha,21-Dihydroxypregnenolone  (cytosol)
   KEGG R04849; MetaNetX MNXR109163

48. 11-Deoxycortisol delta5-delat4-isomerase (rxn03319_c0), EC 5.3.3.1
   H+ + NADPH + Cortodoxone ⇌ NADP + 17alpha,21-Dihydroxypregnenolone  (cytosol)

49. (3S)-3-Hydroxyacyl-CoA:NAD+ oxidoreductase (rxn03860_c0), EC 1.1.1.35
   NAD + (Hydroxymethylphenyl)succinyl-CoA ⇌ H+ + NADH + Benzoylsuccinyl-CoA  (cytosol)
   Genes: NZ_CP004387_1_2463094_2461097 or NZ_CP004387_1_2848754_2850901
   KEGG R05575; MetaNetX MNXR109693

50. (S)-3-hydroxyacyl-CoA:NAD+ oxidoreductase (rxn04750_c0), EC 1.1.1.35
   H+ + NADH + 3-Oxoadipyl-CoA → NAD + (3S)-3-Hydroxyadipyl-CoA  (cytosol)
   Genes: NZ_CP004387_1_2463094_2461097 or NZ_CP004387_1_2848754_2850901
   KEGG R06941; MetaNetX MNXR100555

51. 3-hydroxy-5-methylhex-4-enoyl-CoA:NAD+ oxidoreductase (rxn07883_c0), EC 1.1.1.35
   NAD + 3-Hydroxy-5-methylhex-4-enoyl-CoA ⇌ H+ + NADH + 5-Methyl-3-oxo-4-hexenoyl-CoA  (cytosol)
   Genes: NZ_CP004387_1_2463094_2461097 or NZ_CP004387_1_2848754_2850901
   KEGG R08094; MetaNetX MNXR111673

52. 3-hydroxyacyl-CoA dehydrogenase (3-oxooctadecanoyl-CoA) (rxn08700_c0), EC 1.1.1.35
   NAD + (S)-3-Hydroxyoctadecanoyl-CoA → H+ + NADH + 3-Oxostearoyl-CoA  (cytosol)
   Genes: NZ_CP004387_1_2463094_2461097 or NZ_CP004387_1_2848754_2850901

53. 3-ketoacyl-CoA thiolase (rxn08767_c0), EC 2.3.1.16
   CoA + 3-Oxostearoyl-CoA → H+ + Acetyl-CoA + Palmitoyl-CoA  (cytosol)

54. 3-Hydroxy-2-methylpropanoate:NAD+ oxidoreductase (rxn15510_c0), EC 1.1.1.35
   NAD + (2R)-3-hydroxy-2-methylpropanoate ⇌ H+ + NADH + (2S)-2-methyl-3-oxopropanoate  (cytosol)
   Genes: NZ_CP004387_1_2463094_2461097 or NZ_CP004387_1_2848754_2850901 or NZ_CP004387_1_2837937_2837059